GCF_964246075.1 (pascalaldo/bigg_models_data): Phosphonate and phosphate metabolism
Organism: an organism or community that the file does not name
5 reactions and 4 genes.
The model file names no subsystems; reactions are grouped by the subsystem or pathway that their identifiers have in BiGG, VMH, KEGG or MetaCyc, so a group may be only a fragment of its pathway.

1. PHNO
   H2O + NAD+ + Phosphonate ⇌ 3 H+ + NADH + Phosphate  (cytosol)
   Genes: CLOINNGCF_964246075_03555 or CLOINNGCF_964246075_03560 or CLOINNGCF_964246075_03570

2. PPPM
   3 H+ + Phosphoenolpyruvate ⇌ 3-Phosphonopyruvate  (cytosol)

3. P3PCL
   3-Phosphonopyruvate ⇌ Phosphonoacetaldehyde + CO2 + 2 H+  (cytosol)

4. PHHL2
   Phosphonoacetaldehyde + H2O + H+ + NAD+ → NADH + Phosphonoacetate  (cytosol)
   Genes: CLOINNGCF_964246075_11505

5. PHHL
   H2O + Phosphonoacetate ⇌ Acetate + 3 H+ + Phosphate  (cytosol)

Genes: CLOINNGCF_964246075_11505, CLOINNGCF_964246075_03555, CLOINNGCF_964246075_03560, CLOINNGCF_964246075_03570